Path2Models BMID000000141276: Methane metabolism
Organism: Pyrococcus furiosus (strain ATCC 43587 / DSM 3638 / JCM 8422 / Vc1)
22 reactions and 26 genes.
The model assigns no subsystems; reactions are grouped by the KEGG pathway of their KEGG reaction, so a group may be only a fragment of its pathway. Arrows are two-way because the pipeline did not curate directions.

reaction | equation | compartment | EC | gene rule | PMID
MNXR2184_i: D-fructose-1,6-bisphosphate D-glyceraldehyde-3-phosphate-lyase (glycerone-phosphate-forming) | D-fructofuranose 1,6-bisphosphate(4-) <=> D-glyceraldehyde 3-phosphate + glycerone phosphate | intracellular | 4.1.2.13 | fbp or fba | -
MNXR39683_i: D-Fructose-1,6-bisphosphate 1-phosphohydrolase | H2O + D-fructofuranose 1,6-bisphosphate(4-) <=> beta-D-fructofuranose 6-phosphate(2-) + phosphate | intracellular | 3.1.3.11 | fbp or PF_RS01590 or pfkC | -
MNXR36673_i: D-arabino-hex-3-ulose-6-phosphate isomerase | beta-D-fructofuranose 6-phosphate(2-) <=> D-arabino-hex-3-ulose 6-phosphate(2-) | intracellular | 5.3.1.27 | hxlAB | -
MNXR5933_i: D-arabino-hex-3-ulose-6-phosphate formaldehyde-lyase (D-ribulose-5-phosphate-forming) | D-ribulose 5-phosphate(2-) + formaldehyde <=> D-arabino-hex-3-ulose 6-phosphate(2-) | intracellular | 4.1.2.-, 4.1.2.43 | hxlAB | -
MNXR39694_i: ATP:D-fructose-6-phosphate 1-phosphotransferase | H(+) + D-fructofuranose 1,6-bisphosphate(4-) + ADP <=> ATP + beta-D-fructofuranose 6-phosphate(2-) | intracellular | 2.7.1.11 | PF_RS01590 or fbp or pfkC | -
MNXR4486_i: O-phospho-L-serine phosphohydrolase | H2O + O-phospho-L-serine <=> L-serine + phosphate | intracellular | 3.1.3.2, 3.1.3.26, 3.1.3.3, 3.1.3.8 | PF_RS09705 | -
MNXR2619_i: 5,10-Methylenetetrahydrofolate:glycine hydroxymethyltransferase | (6R)-5,10-methylenetetrahydrofolate + H2O + glycine <=> L-serine + (6S)-5,6,7,8-tetrahydrofolate | intracellular | 2.1.2.1 | glyA or gcvT | -
MNXR18595_i: 5,10-methylenetetrahydromethanopterin:glycine hydroxymethyltransferase | H2O + glycine + 5,10-methylenetetrahydromethanopterin(3-) <=> L-serine + 5,6,7,8-tetrahydromethanopterin(3-) | intracellular | 2.1.2.-, 2.1.2.1 | glyA | -
MNXR5465_i: L-Serine:glyoxylate aminotransferase | L-serine + glyoxylate <=> glycine + 3-hydroxypyruvate | intracellular | 2.6.1.45 | glyA | -
MNXR2769_i: D-Glycerate:NAD+ 2-oxidoreductase | H(+) + NADH(2-) + 3-hydroxypyruvate <=> D-glycerate + NAD(+) | intracellular | 1.1.1.26, 1.1.1.29, 1.1.1.79, 1.1.1.81 | gyaR | -
MNXR2757_i: ATP:(R)-glycerate 2-phosphotransferase | H(+) + 2-phospho-D-glycerate + ADP <=> D-glycerate + ATP | intracellular | 2.7.1.165, 2.7.1.31 | PF_RS00125 | -
MNXR4184_i: 3-Phospho-D-glycerate:NAD+ 2-oxidoreductase | H(+) + NADH(2-) + 3-phospho-hydroxypyruvate <=> 3-phospho-D-glycerate + NAD(+) | intracellular | 1.1.1.95 | PF_RS01900 or PF_RS06995 | -
MNXR4195_i: 2-Phospho-D-glycerate 2,3-phosphomutase | 3-phospho-D-glycerate <=> 2-phospho-D-glycerate | intracellular | 5.4.2.1, 5.4.2.4 | PF_RS09895 | -
MNXR1898_i: 2-phospho-D-glycerate hydro-lyase (phosphoenolpyruvate-forming) | H2O + phosphoenolpyruvate <=> 2-phospho-D-glycerate | intracellular | 4.2.1.11 | eno or PF_RS08270 | -
MNXR2200_i: Formate:NAD+ oxidoreductase | formate + NAD(+) <=> NADH(2-) + CO(2) | intracellular | 1.2.1.2 | fdhF | -
MNXR56605_i: pyruvate:ferredoxin 2-oxidoreductase (CoA-acetylating) | H(+) + CO(2) + reduced ferredoxin + acetyl-CoA(4-) <=> CoA + oxidized ferredoxin + pyruvate | intracellular | 1.2.7.-, 1.2.7.1 | porB or porA or porD | -
MNXR4414_i: ATP:pyruvate,water phosphotransferase | H2O + pyruvate + ATP <=> 2 H(+) + AMP + phosphoenolpyruvate + phosphate | intracellular | 2.7.9.2 | ppsA or pyk | -
MNXR4381_i: phosphate:oxaloacetate carboxy-lyase (adding phosphate;phosphoenolpyruvate-forming) | H(+) + oxaloacetate + phosphate <=> CO(2) + H2O + phosphoenolpyruvate | intracellular | 4.1.1.31 | ppcA or PF_RS01465 | -
MNXR56435_i: Formylmethanofuran:(acceptor) oxidoreductase | 4 H(+) + methanofuranate(4-) + CO(2) + AH2 <=> N-formylmethanofuran(5-) + H2O + an oxidized electron acceptor | intracellular | 1.2.99.5 | PF0913 | -
MNXR17801_i: R08060 | N-formylmethanofuran(5-) + H2O <=> methanofuranate(4-) + formate | intracellular | 1.2.99.5 | PF0913 | -
MNXR6148_i: formate:NADP+ oxidoreductase | formate + NADP(+) <=> CO(2) + NADPH | intracellular | 1.2.1.2, 1.2.1.43 | fdhF | -
MNXR453_i: Acetate:CoA ligase (AMP-forming) | diphosphate(3-) + AMP + acetyl-CoA(4-) <=> CoA + acetate + ATP | intracellular | 6.2.1.1 | acdAI or acdBI | -